Lactobacillus plantarum strain CIF17AN8 (Tjmoutinho/Lactobacillus), a genome-scale metabolic model of Lactiplantibacillus plantarum: subsystems with one or two reactions
The model file names no subsystems; reactions are grouped by the subsystem or pathway that their identifiers have in BiGG, VMH, KEGG or MetaCyc, so a group may be only a fragment of its pathway.

Biosynthesis of siderophore group nonribosomal peptides
- H2O + Isochorismate => Pyruvate + 2,3-Dihydroxy-2,3-dihydrobenzoate in the cytosol. Isochorismate pyruvate-hydrolase (EC 3.3.2.1), encoded by 1590_._347_._peg_._30.

Limonene and pinene degradation
- H2O + NAD + trans-2-Methyl-5-isopropylhexa-2,5-dienal <=> NADH + 2 H+ + trans-2-Methyl-5-isopropylhexa-2,5-dienoic acid in the cytosol. trans-2-Methyl-5-isopropylhexa-2,5-dienal dehydrogenase (EC 1.2.1.-), encoded by 1590_._347_._peg_._2177.
- H2O + NAD + cis-2-Methyl-5-isopropylhexa-2,5-dienal <=> NADH + 2 H+ + cis-2-Methyl-5-isopropylhexa-2,5-dienoic acid in the cytosol. cis-2-Methyl-5-isopropylhexa-2,5-dienal dehydrogenase (EC 1.2.1.-), encoded by 1590_._347_._peg_._2177.

S-adenosyl-L-methionine cycle I
- S-Ribosylhomocysteine => Homocysteine + 4-5-dihydroxy-2-3-pentanedione in the cytosol. S-ribosylhomocysteine lyase (EC 4.4.1.21), encoded by 1590_._347_._peg_._1214.

superpathway of purines degradation in plants
- H2O + H+ + Guanosine <=> NH3 + Xanthosine in the cytosol. Guanosine aminohydrolase (EC 3.5.4.15), encoded by 1590_._347_._peg_._2162.

homospermidine biosynthesis
- Putrescine + Spermidine <=> 1,3-Propanediamine + Homospermidine in the cytosol. Spermidine:putrescine 4-aminobutyltransferase (propane-1,3-diamine-forming) (EC 2.5.1.44, 2.5.1.45), encoded by 1590_._347_._peg_._1568.

(aminomethyl)phosphonate degradation
- H2O + PPi => 2 Phosphate + H+ in the cytosol. diphosphate phosphohydrolase (EC 3.6.1.1), encoded by 1590_._347_._peg_._426.

Tropane, piperidine and pyridine alkaloid biosynthesis
- 2 Putrescine <=> NH3 + Homospermidine in the cytosol. Putrescine:putrescine 4-aminobutyltransferase (ammonia-forming) (EC 2.5.1.44), encoded by 1590_._347_._peg_._1568.

Ascorbate and aldarate metabolism
- D-Mucic acid => H2O + 5-Dehydro-4-deoxy-D-glucarate in the cytosol. galactarate hydro-lyase (5-dehydro-4-deoxy-D-glucarate-forming) (EC 4.2.1.42), encoded by 1590_._347_._peg_._2231 or 1590_._347_._peg_._2232.
- Phosphate + H+ + GDP-L-galactose <=> GDP + L-Galactose 1-phosphate in the cytosol. rxn07493 (EC 2.7.7.-, 2.7.7.69), encoded by 1590_._347_._peg_._456.

2-deoxy-D-glucose 6-phosphate degradation
- NAD + 2-Deoxy-D-gluconate <=> NADH + H+ + 3-Dehydro-2-deoxy-D-gluconate in the cytosol. 2-deoxy-D-gluconate 3-dehydrogenase (EC 1.1.1.125), encoded by 1590_._347_._peg_._1000.

pyruvate fermentation to opines
- H2O + NAD + beta-Alanopine <=> NADH + Pyruvate + H+ + beta-Alanine in the cytosol. N-(D-1-carboxyethyl)-beta-alanine:NAD+ oxidoreductase (beta-alanine-forming) (EC 1.5.1.26), encoded by 1590_._347_._peg_._452.

2-O-alpha-mannosyl-D-glycerate degradation
- H2O + 2(alpha-D-Mannosyl-6-phosphate)-D-glycerate <=> H+ + Glycerate + D-mannose-6-phosphate in the cytosol. 2-O-(6-phospho-alpha-D-mannosyl)-D-glycerate 6-phosphomannohydrolase (EC 3.2.1.170), encoded by 1590_._347_._peg_._985.

L-proline biosynthesis II (from arginine)
- H2O + 2 H+ + Citrulline <=> CO2 + NH3 + Ornithine in the cytosol. L-Citrulline N5-carbamoyldihydrolase (EC 3.5.1.20), encoded by 1590_._347_._peg_._2178 or 1590_._347_._peg_._2347 or 1590_._347_._peg_._2880 or 1590_._347_._peg_._970.

poly(ribitol phosphate) wall teichoic acid biosynthesis I (B. subtilis)
- UDP-N-acetyl-D-mannosamine + Undecaprenyl diphospho N-acetyl-glucosamine <=> UDP + N-Acetyl-beta-D-mannosaminyl-1,4-N-acetyl-D- glucosaminyldiphosphoundecaprenol in the cytosol. UDP-N-acetyl-D-mannosamine:N-acetyl-beta-D-glucosaminyldiphosphoundecaprenol beta-1,4-N-acetylmannosaminyltransferase (EC 2.4.1.187), encoded by 1590_._347_._peg_._1089.

fructan biosynthesis
- 2 Sucrose <=> D-Glucose + 1F-beta-D-Fructosylsucrose in the cytosol. sucrose:sucrose 1'-beta-D-fructosyltransferase (EC 2.4.1.99), encoded by 1590_._347_._peg_._1090 or 1590_._347_._peg_._1454.

glycerol degradation I
- Glycerol [cytosol] <=> Glycerol [extracellular]. glycerol transport in/out via diffusion reversible, encoded by 1590_._347_._peg_._1052 or 1590_._347_._peg_._2244 or 1590_._347_._peg_._607 or 1590_._347_._peg_._784 or 1590_._347_._peg_._836.

citrate lyase activation
- ATP + Dephospho-CoA <=> Adenine + 2'-(5''-triphosphoribosyl)-3'-dephospho-CoA in the cytosol. ATP:3'-dephospho-CoA 5-triphosphoribosyltransferase (EC 2.4.2.52, 2.7.8.25), encoded by 1590_._347_._peg_._2446.

Clavulanic acid biosynthesis
- L-Arginine + Glyceraldehyde3-phosphate <=> Phosphate + H+ + L-N2-(2-Carboxyethyl)arginine in the cytosol. rxn03762 (EC 2.5.1.66), encoded by 1590_._347_._peg_._2056 or 1590_._347_._peg_._2458.

Synthesis and degradation of ketone bodies
- H2O + Acetyl-CoA + Acetoacetyl-CoA => CoA + H+ + HMG-CoA in the cytosol. acetyl-CoA:acetoacetyl-CoA C-acetyltransferase (thioester-hydrolysing, carboxymethyl-forming) (EC 2.3.3.10, 4.1.3.5), encoded by 1590_._347_._peg_._586.

Arachidonic acid metabolism
- 2 GSH + 15(S)-HPETE <=> H2O + Oxidized glutathione + 15(S)-HETE in the cytosol. Glutathione: 15-HPETE oxidoreductase (EC 1.11.1.9), encoded by 1590_._347_._peg_._740.
- 2 GSH + 5(S)-HPETE <=> H2O + Oxidized glutathione + 5-HETE in the cytosol. Glutathione: 5-HPETE oxidoreductase (EC 1.11.1.9), encoded by 1590_._347_._peg_._740.

Ether lipid metabolism
- CMP + 2 H+ + Plasmenylethanolamine <=> CDPethanolamine + 1-Alkenyl-2-acylglycerol in the cytosol. rxn07261 (EC 2.7.8.1), encoded by 1590_._347_._peg_._1768.
- CDPethanolamine + 1-Alkyl-2-acylglycerol <=> CMP + 2 H+ + 1-Alkyl-2-acylglycerophosphoethanolamine in the cytosol. CDPethanolamine:1-alkyl-2-acylglycerol ethanolaminephosphotransferase (EC 2.7.8.1), encoded by 1590_._347_._peg_._1768.

Lipoic acid metabolism
- ATP + Lipoate <=> PPi + Lipoyl-AMP in the cytosol. ATP:lipoate adenylyltransferase (EC 2.7.7.63), encoded by 1590_._347_._peg_._1492 or 1590_._347_._peg_._1562.

succinoglycan biosynthesis
- UDP-galactose + Undecaprenylphosphate <=> UMP + alpha-D-Galactosyl-diphosphoundecaprenol in the cytosol. UDP galactose:undecaprenyl-phosphate galactose phosphotransferase (EC 2.7.8.6), encoded by 1590_._347_._peg_._1846 or 1590_._347_._peg_._2214.

Polycyclic aromatic hydrocarbon degradation
- H2O + NAD + 1-Hydroxy-2-naphthaldehyde <=> NADH + 2 H+ + 1-Hydroxy-2-naphthoate in the cytosol. rxn03921 (EC 1.2.1.-), encoded by 1590_._347_._peg_._2177.
- H2O + NAD + o-Formylbenzoic acid <=> NADH + 2 H+ + Phthalate in the cytosol. 2-formylbenzoate:NAD+ oxidoreductase (EC 1.2.1.78), encoded by 1590_._347_._peg_._2177.

Chloroalkane and chloroalkene degradation
- NAD + trans-3-Chloro-2-propene-1-ol <=> NADH + H+ + 3-Chloroallyl aldehyde in the cytosol. trans-3-Chloro-2-propene-1-ol:NAD+ oxidoreductase (EC 1.1.1.1), encoded by 1590_._347_._peg_._1338 or 1590_._347_._peg_._25 or 1590_._347_._peg_._2611 or 1590_._347_._peg_._651 or 1590_._347_._peg_._933.
- NAD + cis-3-Chloro-2-propene-1-ol <=> NADH + H+ + cis-3-Chloroallyl aldehyde in the cytosol. cis-3-Chloro-2-propene-1-ol:NAD+ oxidoreductase (EC 1.1.1.1), encoded by 1590_._347_._peg_._1338 or 1590_._347_._peg_._25 or 1590_._347_._peg_._2611 or 1590_._347_._peg_._651 or 1590_._347_._peg_._933.

Flavone and flavonol biosynthesis
- S-Adenosyl-L-methionine + Apigenin <=> S-Adenosyl-homocysteine + H+ + Acacetin in the cytosol. S-Adenosyl-L-methionine:5,7,4'-trihydroxyflavone 4'-O-methyltransferase (EC 2.1.1.75), encoded by 1590_._347_._peg_._2316 or 1590_._347_._peg_._307.

Butanoate metabolism
- ACTN <=> (S)-Acetoin in the cytosol. (R)-Acetoin racemase (EC 5.1.2.4), encoded by 1590_._347_._peg_._62.

rubber biosynthesis
- Isopentenyldiphosphate + Farnesyldiphosphate => PPi + H+ + trans,trans,cis-Geranylgeranyl diphosphate in the cytosol. Farnesyl diphosphate:Isopentenyl diphosphate farnesyl cistransferase (EC 2.5.1.-), encoded by 1590_._347_._peg_._570.

Nitrogen metabolism
- H2O + NADP + Nitrite <=> NADPH + H+ + Nitrate in the cytosol. nitrite:NADP+ oxidoreductase (EC 1.7.1.2, 1.7.1.3), encoded by 1590_._347_._peg_._2554.

sophoraflavanone G biosynthesis
- DMAPP + Leachianone G <=> PPi + H+ + Sophoraflavanone G in the cytosol. dimethylallyl-diphosphate:leachianone-G 2''-dimethylallyltransferase (EC 2.5.1.71), encoded by 1590_._347_._peg_._104.

galactitol degradation
- NAD + Galactitol 1-phosphate <=> NADH + L-Tagatose 6-phosphate in the cytosol. galactitol-1-phosphate:NAD+ oxidoreductase (EC 1.1.1.251), encoded by 1590_._347_._peg_._961.

glycerol degradation V
- Phosphoenolpyruvate + Glycerone <=> Pyruvate + Glycerone-phosphate in the cytosol. Phosphoenolpyruvate:glycerone phosphotransferase (EC 2.7.1.121), encoded by 1590_._347_._peg_._785 or 1590_._347_._peg_._785 or 1590_._347_._peg_._786 or (1590_._347_._peg_._787 or 1590_._347_._peg_._788).

Fatty Acid Degradation
- NAD + 1-Alcohol <=> NADH + H+ + RCHO in the cytosol. primary_alcohol:NAD+ oxidoreductase (EC 1.1.1.1, 1.1.1.71), encoded by 1590_._347_._peg_._1338 or 1590_._347_._peg_._25 or 1590_._347_._peg_._2611 or 1590_._347_._peg_._651 or 1590_._347_._peg_._933.
- 2 Acetyl-CoA => CoA + Acetoacetyl-CoA in the cytosol. Acetyl-CoA:acetyl-CoA C-acetyltransferase (EC 2.3.1.9), no gene assigned.

heterolactic fermentation
- NAD + 6-Phospho-D-gluconate <=> NADH + CO2 + D-Ribulose5-phosphate in the cytosol. rxn11040 (EC 1.1.1.343, 1.1.1.44), encoded by 1590_._347_._peg_._140 or 1590_._347_._peg_._2194.

ATP biosynthesis
- ADP [cytosol] + Phosphate [cytosol] + 4 H+ [extracellular] <=> H2O [cytosol] + ATP [cytosol] + 3 H+ [cytosol]. F(1)-ATPase (EC 3.6.3.14, 7.1.2.2), encoded by 1590_._347_._peg_._2454 and 1590_._347_._peg_._2455 and 1590_._347_._peg_._2456 and 1590_._347_._peg_._2457.

D-Alanine metabolism
- L-Alanine <=> D-Alanine in the cytosol. alanine racemase (EC 5.1.1.1), encoded by 1590_._347_._peg_._2067 or 1590_._347_._peg_._164.
- ATP + 2 D-Alanine => ADP + Phosphate + H+ + Ala-Ala in the cytosol. D-AlanineD-Alanine ligase (ADP-forming) (EC 6.3.2.4), no gene assigned.

Citrate cycle (TCA cycle)
- L-Malate <=> H2O + Fumarate in the cytosol. (S)-malate hydro-lyase (fumarate-forming) (EC 4.2.1.2), encoded by 1590_._347_._peg_._1939.

Lipopolysaccharide biosynthesis
- CTP + KDO => PPi + H+ + CMP-KDO in the cytosol. CTP:3-deoxy-D-manno-octulosonate cytidylyltransferase (EC 2.7.7.38), encoded by 1590_._347_._peg_._569.

superpathway of methylglyoxal degradation
- D-Lactate + Ubiquinone-8 => Pyruvate + Ubiquinol-8 in the cytosol. D-lactate dehydrogenase (EC 1.1.-.-, 1.1.2.4, 1.1.5.-), encoded by 1590_._347_._peg_._1630 or 1590_._347_._peg_._576.

aerobic respiration I (cytochrome c)
- NADH + H+ + Ubiquinone-8 => NAD + Ubiquinol-8 in the cytosol. dihydronicotinamide adenine dinucleotide-coenzyme Q reductase (EC 1.6.5.2, 1.6.5.3, 1.6.5.9), encoded by 1590_._347_._peg_._668.

dibenzothiophene desulfurization
- H2O + 2'-Hydroxybiphenyl-2-sulfinate <=> Sulfite + 2-Biphenylol in the cytosol. 2'-hydroxybiphenyl-2-sulfinate sulfohydrolase (EC 3.13.1.3), encoded by 1590_._347_._peg_._764 or 1590_._347_._peg_._767 or 1590_._347_._peg_._781.

lactose degradation II
- H2O + 3-Ketolactose <=> beta-D-Glucose + 3-Keto-beta-D-galactose in the cytosol. 3-Ketolactose galactohydrolase (EC 3.2.1.23), encoded by 1590_._347_._peg_._1024.

Carotenoid biosynthesis
- Violaxanthin <=> Neoxanthin in the cytosol. violaxanthin-neoxanthin isomerase (epoxide-opening) (EC 5.3.99.9), encoded by 1590_._347_._peg_._1114 or 1590_._347_._peg_._2320.
- 9'-cis-Neoxanthin <=> 9-cis-Violaxanthin in the cytosol. violaxanthin-neoxanthin isomerase (epoxide-opening) (EC 5.3.99.9), encoded by 1590_._347_._peg_._1114 or 1590_._347_._peg_._2320.

Cyanoamino acid metabolism
- (Z)-Phenylacetaldehyde oxime <=> H2O + Benzyl cyanide in the cytosol. (Z)-phenylacetaldehyde-oxime hydro-lyase (EC 4.99.1.7), encoded by 1590_._347_._peg_._2067.

ophiobolin F biosynthesis
- Isopentenyldiphosphate + Geranylgeranyl diphosphate => PPi + H+ + pendp in the cytosol. geranylgeranyl-diphosphate:isopentenyl-diphosphate transtransferase (EC 2.5.1.81), encoded by (1590_._347_._peg_._1903 or 1590_._347_._peg_._1956) or 1590_._347_._peg_._1904.

Metabolism of xenobiotics by cytochrome P450
- NADH + H+ + Chloral hydrate <=> H2O + NAD + Trichloroethanol in the cytosol. Trichloroethanol:NAD+ oxidoreductase (EC 1.1.1.1), encoded by 1590_._347_._peg_._1338 or 1590_._347_._peg_._25 or 1590_._347_._peg_._2611 or 1590_._347_._peg_._651 or 1590_._347_._peg_._933.

Glycosphingolipid biosynthesis - ganglio series
- CMP-N-acetylneuraminate + GM3 <=> CMP + H+ + GD3 in the cytosol. CMP-N-acetylneuraminate:alpha-N-acetylneuraminyl-2,3-beta-D-galactoside alpha-2,8-N-acetylneuraminyltransferase (EC 2.4.99.8), encoded by 1590_._347_._peg_._80.
- H2O + GM1 <=> Galactose + GM2 in the cytosol. D-Galactosyl-N-acetyl-D-galactosaminyl-(N-acetylneuraminyl)-D- galactosyl-D-glucosylceramide galactohydrolase (EC 3.2.1.23), encoded by 1590_._347_._peg_._1024.

Benzoate degradation
- H+ + 4-Carboxymuconolactone => CO2 + 3-oxoadipate-enol-lactone in the cytosol. 4-Carboxymuconolactone carboxy-lyase (EC 4.1.1.44), encoded by 1590_._347_._peg_._1409 or 1590_._347_._peg_._2592.
- H2O + NADP + CO2 + Quinol => NADPH + O2 + 2 H+ + 4-Hydroxybenzoate in the cytosol. 4-hydroxybenzoate,NADPH:oxygen oxidoreductase (1-hydroxylating, decarboxylating) (EC 1.14.13.64), no gene assigned.

L-methionine salvage from L-homocysteine
- Homocysteine + S-Methyl-L-methionine <=> 2 L-Methionine + H+ in the cytosol. S-methylmethionine homocysteine transmethylase (EC 2.1.1.10), encoded by 1590_._347_._peg_._2792.

Zeatin biosynthesis
- ATP + DMAPP <=> PPi + H+ + Isopentenyl-ATP in the cytosol. 2-Isopentenyl-diphosphate:ATP delta2-isopentenyltransferase (EC 2.5.1.-, 2.5.1.112), encoded by 1590_._347_._peg_._2574.
- ADP + DMAPP <=> PPi + H+ + Isopentenyl-ADP in the cytosol. 2-Isopentenyl-diphosphate:ADP delta2-isopentenyltransferase (EC 2.5.1.-, 2.5.1.112), encoded by 1590_._347_._peg_._2574.

L-lysine biosynthesis V
- NADPH + H+ + N2-Acetyl-L-aminoadipyl-delta-phosphate => NADP + Phosphate + N2-Acetyl-L-aminoadipate semialdehyde in the cytosol. rxn04658 (EC 1.2.1.-), encoded by 1590_._347_._peg_._2177.

Sesquiterpenoid and triterpenoid biosynthesis
- Farnesyldiphosphate <=> PPi + H+ + alpha-Farnesene in the cytosol. (2E,6E)-farnesyl-diphosphate lyase [(3E,6E)-alpha-farnesene-forming] (EC 4.2.3.46), encoded by 1590_._347_._peg_._556.

Drug metabolism - other enzymes
- PRPP + 5-FU <=> PPi + 5-Fluorouridine monophosphate in the cytosol. 5-fluorouridine monophosphate:diphosphate phospho-alpha-D-ribosyl-transferase (EC 2.4.2.10), encoded by 1590_._347_._peg_._1501.
- H2O + H+ + 5'-Deoxy-5-fluorocytidine <=> NH3 + Doxifluridine in the cytosol. 5'-deoxy-5-fluorocytidine aminohydrolase (EC 3.5.4.5), encoded by 1590_._347_._peg_._83.

Styrene degradation
- H2O + Acrylamide => NH3 + Acrylate in the cytosol. AMID5 (EC 3.5.1.4), encoded by 1590_._347_._peg_._2007.

C5-Branched dibasic acid metabolism
- CO2 + 2-Oxobutyrate <=> H+ + Methyloxaloacetate in the cytosol. methyloxaloacetate carboxy-lyase (2-oxobutanoate-forming) (EC 4.1.1.3), encoded by 1590_._347_._peg_._339.

Tyrosine metabolism
- O2 + 2 p-hydroxyphenylpyruvate <=> 2 CO2 + 2 4-Hydroxyphenylacetate in the cytosol. 4-Hydroxyphenylpyruvate:oxygen oxidoreductase (decarboxylating) (EC 1.2.3.13), encoded by 1590_._347_._peg_._1572 or 1590_._347_._peg_._1608 or 1590_._347_._peg_._1611.
- NAD + 3,4-Dihydroxyphenylethyleneglycol <=> NADH + H+ + 3,4-Dihydroxymandelaldehyde in the cytosol. 3,4-Dihydroxyphenylethyleneglycol:NAD+ oxidoreductase (EC 1.1.1.1), encoded by 1590_._347_._peg_._1338 or 1590_._347_._peg_._25 or 1590_._347_._peg_._2611 or 1590_._347_._peg_._651 or 1590_._347_._peg_._933.

sedoheptulose bisphosphate bypass
- ATP + Sedoheptulose7-phosphate <=> ADP + H+ + Sedoheptulose 1,7-bisphosphate in the cytosol. ATP:Sedoheptulose 7-phosphate 1-phosphotransferase (EC 2.7.1.11), encoded by 1590_._347_._peg_._476 or (1590_._347_._peg_._1737 or 1590_._347_._peg_._287).

pentose phosphate pathway (oxidative branch) I
- NADP + D-glucose-6-phosphate <=> NADPH + H+ + 6-phospho-D-glucono-1-5-lactone in the cytosol. D-glucose-6-phosphate:NADP+ 1-oxidoreductase (EC 1.1.1.363, 1.1.1.49), encoded by 1590_._347_._peg_._1536.

superpathway of pentose and pentitol degradation
- D-Arabinonate <=> H2O + 2-Dehydro-3-deoxy-D-xylonate in the cytosol. D-Arabinonate hydro-lyase (EC 4.2.1.5), encoded by 1590_._347_._peg_._810.

superpathway of ergosterol biosynthesis I
- NADP + 2 PPi + H+ + Supraene => NADPH + 2 Farnesyldiphosphate in the cytosol. Squalene synthase (EC 2.5.1.21), no gene assigned.

enterobacterial common antigen biosynthesis
- UDP-N-acetylglucosamine + Undecaprenylphosphate => UMP + Undecaprenyl diphospho N-acetyl-glucosamine in the cytosol. UDP-N-acetyl-D-glucosamine:undecaprenyl-phosphate N-acetyl-D-glucosamine phosphotransferase (EC 2.7.8.33), no gene assigned.

L-isoleucine degradation I
- NAD + CoA + 3MOP => NADH + CO2 + 2-Methylbutyryl-CoA in the cytosol. (S)-3-methyl-2-oxopentanoate:NAD+ 2-oxidoreductase (CoA-methylbutanoylating) (EC 1.2.1.-, 1.2.1.25), no gene assigned.

L-leucine degradation I
- NAD + CoA + 4MOP => NADH + CO2 + Isovaleryl-CoA in the cytosol. 4-methyl-2-oxopentanoate:NAD+ oxidoreductase (CoA-mehtylpropanoylating) (EC 1.2.1.25), no gene assigned.